A KEGG organism pathway
Organism: Methylocaldum gracile subsp. desertum (Prokaryotes > Bacteria > other Gammaproteobacteria > Methylocaldum)
The steps and any description are KEGG's general ones. This genome's genes are matched to them by orthology.
Only part of this genome's gene assignments is listed here.

Reactions:
* Sulfate => Adenylyl sulfate. ATP + Sulfate <=> Diphosphate + Adenylyl sulfate (R00529, EC 2.7.7.4). Catalysed by sulfate adenylyltransferase subunit 2: cysD (ACR2R6_09230).

The pathway described above: Sulfur cycle - Methylocaldum gracile subsp. desertum
KEGG pathway mgrd01320
Class: Pathway map

Sulfur is one of the six most common chemical elements CHNOPS that constitute living organisms. This map shows a biogeochemical cycle of sulfur compounds and how different microorganisms are responsible for chemical transformations under different environments including atmospheric, hydrospheric and lithospheric environments. Details of chemical reactions and responsible enzymes are shown in map00920 for Sulfur metabolism. Here chemical transformations are represented by KEGG modules, including sulfur reduction from elemental sulfur to hydrogen sulfide by sulfur-reducing bacteria and archaea, sulfide oxidation from hydrogen sulfide to elemental sulfur by sulfur-oxidizing phototrophs, sulfur oxidataion from thiosulfate to sulfate by sulfur-oxidizing chemotrophs, dissimilatory sulfate reduction by sulfate-reducing bacteria and archaea, and assimilatory sulfate reduction by both prokaryotes and eukaryotes excluding animals.
